One subsystem of AGORA2 Acinetobacter guillouiae NIPH 991, a genome-scale metabolic model of Acinetobacter guillouiae NIPH 991, version 2.01: 5 reactions and 4 genes.

1. Propanoate:CoA ligase (AMP-forming) irreversible
   ATP + H+ + Propionate => Propinol adenylate + Diphosphate  (cytosol)
   Genes: F964_RS22305

2. Propinol Adenylate:Coa Ligase (AMP-Forming) Ec:6.2.1.17 Ec:6.2.1.1
   Propinol adenylate + CoA <=> AMP + H+ + Propanoyl-CoA  (cytosol)
   Genes: F964_RS22305
   MetaNetX MNXR5630

3. ATP:(R)-Glycerate 3-Phosphotransferase Ec:2.7.1.31
   ATP + D-glycerate => 3-Phospho-D-glycerate + ADP + H+  (cytosol)
   Genes: F964_RS06950
   MetaNetX MNXR2756

4. Isocitrate:NADP+ Oxidoreductase (Decarboxylating) Ec:1.1.1.42
   Isocitrate + NADP+ <=> oxalatosuccinate(3-) + H+ + NADPH  (cytosol)
   Genes: F964_RS19810 or F964_RS19825
   KEGG R01899; MetaNetX MNXR105340

5. Oxalosuccinate:NADP+ Oxidoreductase (Decarboxylating) Ec:1.1.1.42
   oxalatosuccinate(3-) + H+ => 2-Oxoglutarate + CO2  (cytosol)
   Genes: F964_RS19810 or F964_RS19825
   KEGG R00268; MetaNetX MNXR105305

Subsystem: Unassigned